Glutathione metabolism in Lactobacillus kefiranofaciens
Subsystem of Lactobacillus kefiranofaciens strain KR (Tjmoutinho/Lactobacillus), a genome-scale metabolic model of Lactobacillus kefiranofaciens. It holds 3 reactions and 3 genes.
The model file names no subsystems; reactions are grouped by the subsystem or pathway that their identifiers have in BiGG, VMH, KEGG or MetaCyc, so a group may be only a fragment of its pathway.

reaction | equation | compartment | EC | gene rule | PMID
rxn00650_c: L-cysteinylglycine dipeptidase | H2O + Cys-Gly <-> Glycine + L-Cysteine | cytosol | 3.4.11.1, 3.4.11.2, 3.4.11.23 | 267818_._6_._peg_._1696 or 267818_._6_._peg_._2127 | -
rxn00350_c: glutathione gamma-glutamylaminopeptidase | L-Glutamate + Cys-Gly -> H2O + GSH | cytosol | 2.3.2.2, 3.4.19.13 | - | -
rxn06060_c: Thiosulfate:thiol sulfurtransferase | 2 GSH + H2S2O3 <-> H+ + Sulfite + Oxidized glutathione + H2S | cytosol | 2.8.1.3 | 267818_._6_._peg_._1934 | -